One subsystem of Serinicoccus-marinus (paromita98/RECONSTRUCTION-OF-GENOME-SCALE-METABOLIC-MODEL), a genome-scale metabolic model of Serinicoccus marinus: 15 reactions and 6 genes.

1. acetyl-CoA:L-serine O-acetyltransferase, EC 2.3.1.30
   Acetyl-CoA + L-Serine → CoA + O-Acetyl-L-serine  (cytosol)

2. O3-acetyl-L-serine:hydrogen-sulfide 2-amino-2-carboxyethyltransferase, EC 2.5.1.47
   O-Acetyl-L-serine + H2S → Acetate + L-Cysteine  (cytosol)
   Genes: NZ_CP043808_1_251513_252016 or NZ_CP043808_1_2893679_2892759

3. O3-Acetyl-L-serine acetate-lyase (adding hydrogen sulfide), EC 2.5.1.47
   O-Acetyl-L-serine + H2S2O3 ⇌ H+ + Acetate + S-sulfocysteine  (cytosol)
   Genes: NZ_CP043808_1_251513_252016 or NZ_CP043808_1_2893679_2892759

4. cysteine synthase (Selenide), EC 2.5.1.47
   O-Acetyl-L-serine + Selenide ⇌ H+ + Acetate + L-Selenocysteine  (cytosol)
   Genes: NZ_CP043808_1_251513_252016 or NZ_CP043808_1_2893679_2892759

5. L-Cysteine hydrogen-sulfide-lyase (deaminating; pyruvate-forming), EC 4.4.1.1, 4.2.1.15
   H2O + L-Cysteine → H+ + Pyruvate + NH3 + H2S  (cytosol)
   Genes: NZ_CP043808_1_2848723_2850042 or NZ_CP043808_1_2942709_2941543 or NZ_CP043808_1_397214_396249

6. L-Cystine L-Cysteine-lyase (deaminating), EC 4.4.1.1, 4.2.1.15
   H2O + L-Cystine ⇌ Pyruvate + NH3 + Thiocysteine  (cytosol)
   Genes: NZ_CP043808_1_2848723_2850042 or NZ_CP043808_1_2942709_2941543 or NZ_CP043808_1_397214_396249

7. O3-Acetyl-L-serine acetate-lyase (adding hydrogen sulfide), EC 2.5.1.47
   O-Acetyl-L-serine + Selenide → H+ + Acetate + Selenocysteine  (cytosol)
   Genes: NZ_CP043808_1_251513_252016 or NZ_CP043808_1_2893679_2892759

8. O3-acetyl-L-serine:thiosulfate 2-amino-2-carboxyethyltransferase (reducing, L-cysteine-forming), EC 2.5.1.49
   O-Acetyl-L-serine + H2S2O3 + trdrd → H+ + Acetate + Sulfite + L-Cysteine + trdox  (cytosol)
   Genes: NZ_CP043808_1_251513_252016 or NZ_CP043808_1_2848723_2850042 or NZ_CP043808_1_2893679_2892759 or NZ_CP043808_1_2942709_2941543

9. Cystathionine L-homocysteine-lyase (deaminating), EC 4.4.1.13, 4.4.1.6, 4.4.1.8
   H2O + Cystathionine → Pyruvate + NH3 + Homocysteine  (cytosol)

10. 5-Methyltetrahydropteroyltri-L-glutamate:L-homocysteine S-methyltransferase, EC 2.1.1.14
   Homocysteine + 5-Methyltetrahydropteroyltri-L-glutamate → L-Methionine + Tetrahydropteroyltri-L-glutamate  (cytosol)

11. 5-methyltetrahydropteroyltri-L-glutamate:L-selenohomocysteine Se-methyltransferase, EC 2.1.1.13
   5-Methyltetrahydropteroyltri-L-glutamate + Selenohomocysteine ⇌ Tetrahydropteroyltri-L-glutamate + Selenomethionine  (cytosol)
   Genes: NZ_CP043808_1_2792669_2796247

12. Selenocystathionine L-homocysteine-lyase (deaminating), EC 4.4.1.13, 4.4.1.6, 4.4.1.8
   H2O + Selenocystathionine → Pyruvate + NH3 + Selenohomocysteine  (cytosol)

13. S-Alkyl-L-cysteine alkylthiol-lyase (deaminating), EC 4.4.1.13, 4.4.1.6, 4.4.1.8
   H2O + H+ + S-Alkyl-L-cysteine → Pyruvate + NH3 + Alkyl thiol  (cytosol)

14. RS-CH2-CH(NH3+)COO- thiol-lyase (deaminating), EC 4.4.1.13, 4.4.1.6, 4.4.1.8
   H2O + H+ + S-Aryl-L-cysteine → Pyruvate + NH3 + RSH  (cytosol)

15. L-cystathionine L-homocysteine-lyase (deaminating; pyruvate-forming), EC 4.4.1.13, 4.4.1.6, 4.4.1.8
   H2O + (2R)-2-azaniumyl-4-{[(2R)-2-azaniumyl-2-carboxylatoethyl]sulfanyl}butanoate → Pyruvate + NH3 + Homocysteine  (cytosol)

Genes: NZ_CP043808_1_2848723_2850042, NZ_CP043808_1_2942709_2941543, NZ_CP043808_1_397214_396249, NZ_CP043808_1_251513_252016, NZ_CP043808_1_2893679_2892759, NZ_CP043808_1_2792669_2796247

Subsystem: seleno-amino acid biosynthesis (plants)